Drug metabolism in Streptococcus agalactiae CCUG 37742 (part 1 of 2)
Subsystem of AGORA2 Streptococcus agalactiae CCUG 37742, a genome-scale metabolic model of Streptococcus agalactiae CCUG 37742, version 2.01. It holds 174 reactions and 5 genes.

reaction | equation | compartment | EC | gene rule | PMID
1HIBUP_S_GLCAASE: 1-hydroxy S-ibuprofen beta-glucuronidase | 1-hydroxy S-ibuprofen-glucuronide + Water -> 1-hydroxy S-ibuprofen + D-glucuronate + proton | cytosol | - | 1154814.3.2119_56.peg or 1154814.3.2120_56.peg or 1154814.3.2121_56.peg | -
1HMDGLUC_GLCAASE: 1-OH-midazolam-glucuronide beta-glucuronidase | 1-OH-midazolam-glucuronide + Water -> 1-OH-midazolam + D-glucuronate | cytosol | - | 1154814.3.2119_56.peg or 1154814.3.2120_56.peg or 1154814.3.2121_56.peg | -
2HATVACIDGLUC_GLCAASE: 2-hydroxy-atorvastatin-acyl-glucuronide beta-glucuronidase | 2-hydroxy-atorvastatin-acyl-glucuronide + Water -> 2-hydroxy-atorvastatin-acid / ortho-hydroxy-atorvastatin acid + D-glucuronate + proton | cytosol | - | 1154814.3.2119_56.peg or 1154814.3.2120_56.peg or 1154814.3.2121_56.peg | -
2HATVLACGLUC_GLCAASE: 2-hydroxy-atorvastatin-lactone-glucuronide beta-glucuronidase | 2-hydroxy-atorvastatin-lactone-glucuronide + Water -> 2-hydroxy-atorvastatin-lactone / ortho-hydroxy-atorvastatin lactone + D-glucuronate | cytosol | - | 1154814.3.2119_56.peg or 1154814.3.2120_56.peg or 1154814.3.2121_56.peg | -
2HIBUP_S_GLCAASE: 2-hydroxy-S-ibuprofen beta-glucuronidase | 2-hydroxy S-ibuprofen-glucuronide + Water -> 2-hydroxy-S-ibuprofen + D-glucuronate + proton | cytosol | - | 1154814.3.2119_56.peg or 1154814.3.2120_56.peg or 1154814.3.2121_56.peg | -
2OH_CBZ_GLC_GLCAASE: 2-Hydroxy Carbamazepine Glucuronide beta-glucuronidase | 2-Hydroxy Carbamazepine Glucuronide + Water -> 2-Hydroxycarbamazepine + D-glucuronate | cytosol | - | 1154814.3.2119_56.peg or 1154814.3.2120_56.peg or 1154814.3.2121_56.peg | -
2OH_MTZ_GLC_GLCAASE: 2-Hydroxymetronidazole Glucuronide beta-glucuronidase | 2-Hydroxymetronidazole Glucuronide + Water -> 2-Hydroxymetronidazole + D-glucuronate | cytosol | - | 1154814.3.2119_56.peg or 1154814.3.2120_56.peg or 1154814.3.2121_56.peg | -
3HIBUP_S_GLCAASE: 3-hydroxy S-ibuprofen beta-glucuronidase | 3-hydroxy S-ibuprofen-glucuronide + Water -> 3-hydroxy S-ibuprofen + D-glucuronate + proton | cytosol | - | 1154814.3.2119_56.peg or 1154814.3.2120_56.peg or 1154814.3.2121_56.peg | -
3OH_CBZ_GLC_GLCAASE: 3-Hydroxy Carbamazepine Glucuronide beta-glucuronidase | 3-Hydroxy Carbamazepine Glucuronide + Water -> 3-Hydroxycarbamazepine + D-glucuronate | cytosol | - | 1154814.3.2119_56.peg or 1154814.3.2120_56.peg or 1154814.3.2121_56.peg | -
3OH_DLOR_GLC_GLCAASE: 3-Hydroxydesloratadine Glucuronide beta-glucuronidase | 3-Hydroxydesloratadine Glucuronide + Water -> 3-Hydroxydesloratadine + D-glucuronate | cytosol | - | 1154814.3.2119_56.peg or 1154814.3.2120_56.peg or 1154814.3.2121_56.peg | -
3OH_MDEA_GLC_GLCAASE: 3-Hydroxy N-Desethylamiodarone Glucuronide (3-Hydroxy_MDEA_Glc) (M15) beta-glucuronidase | 3-Hydroxy N-Desethylamiodarone Glucuronide (3-Hydroxy_MDEA_Glc) (M15) + Water -> 3-Hydroxy N-Desethylamiodarone (3-Hydroxy_MDEA) (M8) + D-glucuronate | cytosol | - | 1154814.3.2119_56.peg or 1154814.3.2120_56.peg or 1154814.3.2121_56.peg | -
3OH_MXN_GLC_GLCAASE: 3-Hydroxymorphinan O-Glucuronide beta-glucuronidase | 3-Hydroxymorphinan O-Glucuronide + Water -> 3-Hydroxymorphinan + D-glucuronate | cytosol | - | 1154814.3.2119_56.peg or 1154814.3.2120_56.peg or 1154814.3.2121_56.peg | -
4DH_TPNO_1GLC_GLCAASE: 4-Dehydroxytempol 1-O-Glucuronide beta-glucuronidase | 4-Dehydroxytempol 1-O-Glucuronide + Water -> 4-Dehydroxytempol + D-glucuronate + proton | cytosol | - | 1154814.3.2119_56.peg or 1154814.3.2120_56.peg or 1154814.3.2121_56.peg | -
4HMDGLUC_GLCAASE: 4-OH-midazolam-glucuronide beta-glucuronidase | 4-OH-midazolam-glucuronide + Water -> 4-OH-midazolam + D-glucuronate | cytosol | - | 1154814.3.2119_56.peg or 1154814.3.2120_56.peg or 1154814.3.2121_56.peg | -
4OH_DCF_GLC_GLCAASE: 4-Hydroxydiclofenac Glucuronide beta-glucuronidase | 4-Hydroxydiclofenac Glucuronide + Water -> 4-Hydroxydiclofenac + D-glucuronate + proton | cytosol | - | 1154814.3.2119_56.peg or 1154814.3.2120_56.peg or 1154814.3.2121_56.peg | -
4OH_KP_GLC_GLCAASE: 4-Hydroxybenzyl Ketoprofen Glucuronide beta-glucuronidase | 4-Hydroxybenzyl Ketoprofen Glucuronide + Water -> 4-Hydroxybenzyl Ketoprofen + D-glucuronate + proton | cytosol | - | 1154814.3.2119_56.peg or 1154814.3.2120_56.peg or 1154814.3.2121_56.peg | -
4OH_LEVOLE_GLC_GLCAASE: 4-Hydroxy Levamisole Glucuronide beta-glucuronidase | 4-Hydroxy Levamisole Glucuronide + Water -> 4-Hydroxy Levamisole (M1) + D-glucuronate | cytosol | - | 1154814.3.2119_56.peg or 1154814.3.2120_56.peg or 1154814.3.2121_56.peg | -
4OH_METH_GLC_GLCAASE: 4-Hydroxymethamphetamine Glucuronide beta-glucuronidase | 4-Hydroxymethamphetamine Glucuronide + Water -> 4-Hydroxymethamphetamine + D-glucuronate + proton | cytosol | - | 1154814.3.2119_56.peg or 1154814.3.2120_56.peg or 1154814.3.2121_56.peg | -
4OH_PROPL_GLC_GLCAASE: 4-Hydroxypropranolol Glucuronide beta-glucuronidase | 4-Hydroxypropranolol Glucuronide + Water -> 4-Hydroxypropanolol + D-glucuronate | cytosol | - | 1154814.3.2119_56.peg or 1154814.3.2120_56.peg or 1154814.3.2121_56.peg | -
4OH_TRZ_GLC_GLCAASE: 4-Hydroxy Triazolam Glucuronide beta-glucuronidase | 4-Hydroxy Triazolam Glucuronide + Water -> 4-Hydroxytriazolam + D-glucuronate | cytosol | - | 1154814.3.2119_56.peg or 1154814.3.2120_56.peg or 1154814.3.2121_56.peg | -
4OH_VCZ_GLC_GLCAASE: 4-Hydroxyvoriconazole Glucuronide beta-glucuronidase | 4-Hydroxyvoriconazole Glucuronide + Water -> 4-Hydroxyvoriconazole + D-glucuronate + proton | cytosol | - | 1154814.3.2119_56.peg or 1154814.3.2120_56.peg or 1154814.3.2121_56.peg | -
5OHFVSGLU_GLCAASE: 5-hydroxy-fluvastatin-glucuronide beta-glucuronidase | 5-hydroxy-fluvastatin-glucuronide + Water -> 5-hydroxy-fluvastatin + D-glucuronate | cytosol | - | 1154814.3.2119_56.peg or 1154814.3.2120_56.peg or 1154814.3.2121_56.peg | -
5OH_SULFP_GLC_GLCAASE: 5-Hydroxy-Sulfapyridine-O-Glucuronide beta-glucuronidase | 5-Hydroxy-Sulfapyridine-O-Glucuronide + Water -> 5-Hydroxy-Sulfapyridine + D-glucuronate + proton | cytosol | - | 1154814.3.2119_56.peg or 1154814.3.2120_56.peg or 1154814.3.2121_56.peg | -
6BHGLZGLC_GLCAASE: 6-beta-OH-gliclazide-glucuronide beta-glucuronidase | 6-beta-OH-gliclazide-glucuronide + Water -> 6-beta-OH-gliclazide + D-glucuronate | cytosol | - | 1154814.3.2119_56.peg or 1154814.3.2120_56.peg or 1154814.3.2121_56.peg | -
6OHFVSGLU_GLCAASE: 6-hydroxy-fluvastatin-glucuronide beta-glucuronidase | 6-hydroxy-fluvastatin-glucuronide + Water -> 6-hydroxy-fluvastatin + D-glucuronate | cytosol | - | 1154814.3.2119_56.peg or 1154814.3.2120_56.peg or 1154814.3.2121_56.peg | -
7BHGLZ_GLCAASE: 7-beta-OH-gliclazide beta-glucuronidase | 7-beta-OH-gliclazide-glucuronide + Water -> 7-beta-OH-gliclazide + D-glucuronate | cytosol | - | 1154814.3.2119_56.peg or 1154814.3.2120_56.peg or 1154814.3.2121_56.peg | -
7OH_EFV_GLC_GLCAASE: 7-hydroxy-Efavirenz Glucuronide beta-glucuronidase | 7-hydroxy-Efavirenz Glucuronide + Water -> 7-hydroxy-Efavirenz + D-glucuronate + proton | cytosol | - | 1154814.3.2119_56.peg or 1154814.3.2120_56.peg or 1154814.3.2121_56.peg | -
814DIOH_EFV_GLC_GLCAASE: 8 14-Dihydroxyefavirenz Glucuronide beta-glucuronidase | 8,14-Dihydroxyefavirenz Glucuronide + Water -> 8,14-Dihydroxyefavirenz + D-glucuronate + proton | cytosol | - | 1154814.3.2119_56.peg or 1154814.3.2120_56.peg or 1154814.3.2121_56.peg | -
8OH_EFV_GLC_GLCAASE: 8-hydroxy-Efavirenz Glucuronide beta-glucuronidase | 8-hydroxy-Efavirenz Glucuronide + Water -> 8-hydroxy-Efavirenz + D-glucuronate + proton | cytosol | - | 1154814.3.2119_56.peg or 1154814.3.2120_56.peg or 1154814.3.2121_56.peg | -
ACMPGLU_GLCAASE: Acetaminophen glucuronide beta-glucuronidase | Acetaminophen glucuronide + Water -> acetaminophen/ paracetamol + D-glucuronate | cytosol | - | 1154814.3.2119_56.peg or 1154814.3.2120_56.peg or 1154814.3.2121_56.peg | -
ACMP_GLC_GLCAASE: Acetaminophen Glucuronide beta-glucuronidase | Acetaminophen Glucuronide + Water -> acetaminophen/ paracetamol + D-glucuronate | cytosol | - | 1154814.3.2119_56.peg or 1154814.3.2120_56.peg or 1154814.3.2121_56.peg | -
AC_AMN_B_GLY_GLC_GLCAASE: Acetyl 4-Aminobenzoylglycine Glucuronide beta-glucuronidase | Acetyl 4-Aminobenzoylglycine Glucuronide + Water -> Acetyl 4-Aminobenzoylglycine + D-glucuronate | cytosol | - | 1154814.3.2119_56.peg or 1154814.3.2120_56.peg or 1154814.3.2121_56.peg | -
ALPZ_4OH_GLC_GLCAASE: 4-Hydroxyalprazolam Glucuronide beta-glucuronidase | 4-Hydroxyalprazolam Glucuronide + Water -> 4-Hydroxyalprazolam + D-glucuronate | cytosol | - | 1154814.3.2119_56.peg or 1154814.3.2120_56.peg or 1154814.3.2121_56.peg | -
ALPZ_AOH_GLC_GLCAASE: Alpha-Hydroxyalprazolam Glucuronide beta-glucuronidase | Alpha-Hydroxyalprazolam Glucuronide + Water -> Alpha-Hydroxyalprazolam + D-glucuronate | cytosol | - | 1154814.3.2119_56.peg or 1154814.3.2120_56.peg or 1154814.3.2121_56.peg | -
AM14_GLC_GLCAASE: Desmethylalfentanil Glucuronide (AM14 Glucuronide) beta-glucuronidase | Desmethylalfentanil Glucuronide (AM14 Glucuronide) + Water -> Desmethylalfentanil (AM14) + D-glucuronate + proton | cytosol | - | 1154814.3.2119_56.peg or 1154814.3.2120_56.peg or 1154814.3.2121_56.peg | -
AM1CGLC_GLCAASE: AM1c-glucuronide (cyclosporine) beta-glucuronidase | AM1c-glucuronide (cyclosporine) + Water -> AM1c (cyclosporine) + D-glucuronate | cytosol | - | 1154814.3.2119_56.peg or 1154814.3.2120_56.peg or 1154814.3.2121_56.peg | -
AM5_GLC_GLCAASE: N-(4-Hydroxyphenyl)Propanamide Glucuronide (AM5 Glucuronide) beta-glucuronidase | N-(4-Hydroxyphenyl)Propanamide Glucuronide (AM5 Glucuronide) + Water -> N-(4-Hydroxyphenyl)Propanamide (AM5) + D-glucuronate + proton | cytosol | - | 1154814.3.2119_56.peg or 1154814.3.2120_56.peg or 1154814.3.2121_56.peg | -
AM6_GLC_GLCAASE: Desmethylnoralfentanil Glucuronide (AM6 Glucuronide) beta-glucuronidase | Desmethylnoralfentanil Glucuronide (AM6 Glucuronide) + Water -> Desmethylnoralfentanil (AM6) + D-glucuronate + proton | cytosol | - | 1154814.3.2119_56.peg or 1154814.3.2120_56.peg or 1154814.3.2121_56.peg | -
AMIO_C_GLC_GLCAASE: Carboxylamiodarone Glucuronide (M19) beta-glucuronidase | Carboxylamiodarone Glucuronide (M19) + Water -> Carboxylamiodarone (M12) + D-glucuronate + proton | cytosol | - | 1154814.3.2119_56.peg or 1154814.3.2120_56.peg or 1154814.3.2121_56.peg | -
AMIO_GLC_GLCAASE: Amiodarone Glucuronide (M16) beta-glucuronidase | Amiodarone Glucuronide (M16) + Water -> Amiodarone + D-glucuronate + proton | cytosol | - | 1154814.3.2119_56.peg or 1154814.3.2120_56.peg or 1154814.3.2121_56.peg | -
AMNTD_M6_GLC_GLCAASE: Amantadine M6 Glucuronide beta-glucuronidase | Amantadine M6 Glucuronide + Water -> Oxidation Product Of M3 M6 + D-glucuronate | cytosol | - | 1154814.3.2119_56.peg or 1154814.3.2120_56.peg or 1154814.3.2121_56.peg | -
AMN_B_GLY_GLC_GLCAASE: 4-Aminobenzoylglycine Glucuronide beta-glucuronidase | 4-Aminobenzoylglycine Glucuronide + Water -> 4-Aminobenzoylglycine + D-glucuronate | cytosol | - | 1154814.3.2119_56.peg or 1154814.3.2120_56.peg or 1154814.3.2121_56.peg | -
ATVACYLGLUC_GLCAASE: atorvastatin-acyl-glucuronide / G2 beta-glucuronidase | atorvastatin-acyl-glucuronide / G2 -> atorvastatin-lactone + D-glucuronate | cytosol | - | 1154814.3.2119_56.peg or 1154814.3.2120_56.peg or 1154814.3.2121_56.peg | -
ATVETHGLUC_GLCAASE: atorvastatin-ether-glucuronide -G1 beta-glucuronidase | atorvastatin-ether-glucuronide -G1 + 2 Water -> atorvastatin-acid + 2 D-glucuronate | cytosol | - | 1154814.3.2119_56.peg or 1154814.3.2120_56.peg or 1154814.3.2121_56.peg | -
ATVLACGLUC_GLCAASE: atorvastatin-lactone-ether-glucuronide / G3 beta-glucuronidase | atorvastatin-lactone-ether-glucuronide / G3 + Water -> atorvastatin-lactone + D-glucuronate | cytosol | - | 1154814.3.2119_56.peg or 1154814.3.2120_56.peg or 1154814.3.2121_56.peg | -
BHPM_GLC_GLCAASE: Bis-(P-Hydroxy-Phenyl)-Pyridyl-2-Methane Glucuronide beta-glucuronidase | Bis-(P-Hydroxy-Phenyl)-Pyridyl-2-Methane Glucuronide + Water -> (Bis-(P-Hydroxyphenyl)-Pyridyl-2-Methane + D-glucuronate + proton | cytosol | - | 1154814.3.2119_56.peg or 1154814.3.2120_56.peg or 1154814.3.2121_56.peg | -
BILR_M10_GLCAASE: BILR M10 beta-glucuronidase | BILR M10 + Water -> BILR 355 + D-glucuronate + proton | cytosol | - | 1154814.3.2119_56.peg or 1154814.3.2120_56.peg or 1154814.3.2121_56.peg | -
BILR_M12_GLCAASE: BILR M12 beta-glucuronidase | BILR M12 + Water -> BILR M7 + D-glucuronate + proton | cytosol | - | 1154814.3.2119_56.peg or 1154814.3.2120_56.peg or 1154814.3.2121_56.peg | -
BILR_M15_GLCAASE: BILR M15 beta-glucuronidase | BILR M15 + Water -> BILR M14 + D-glucuronate + proton | cytosol | - | 1154814.3.2119_56.peg or 1154814.3.2120_56.peg or 1154814.3.2121_56.peg | -
BILR_M16_GLCAASE: BILR M16 beta-glucuronidase | BILR M16 + Water -> BILR 355 + D-glucuronate + proton | cytosol | - | 1154814.3.2119_56.peg or 1154814.3.2120_56.peg or 1154814.3.2121_56.peg | -
BSN_GLC_GLCAASE: Bosentan Glucuronide beta-glucuronidase | Bosentan Glucuronide + Water -> Bosentan + D-glucuronate + proton | cytosol | - | 1154814.3.2119_56.peg or 1154814.3.2120_56.peg or 1154814.3.2121_56.peg | -
BZ_GLC_GLCAASE: Benzoic Acid Glucuronide beta-glucuronidase | Benzoic Acid Glucuronide + Water -> benzoate + D-glucuronate + proton | cytosol | - | 1154814.3.2119_56.peg or 1154814.3.2120_56.peg or 1154814.3.2121_56.peg | -
CARIBUP_S_GLCAASE: S-carboxy ibuprofen beta-glucuronidase | S-carboxy ibuprofen glucuronide + Water -> S-carboxy ibuprofen + D-glucuronate + proton | cytosol | - | 1154814.3.2119_56.peg or 1154814.3.2120_56.peg or 1154814.3.2121_56.peg | -
CBZ_GLC_GLCAASE: Carbamazepine Glucuronide beta-glucuronidase | Carbamazepine Glucuronide + Water -> Carbamazepine + D-glucuronate | cytosol | - | 1154814.3.2119_56.peg or 1154814.3.2120_56.peg or 1154814.3.2121_56.peg | -
CD6168_GLC_GLCAASE: CD6168 Glucuronide beta-glucuronidase | CD6168 Glucuronide + Water -> CD6168 + D-glucuronate + 2 proton | cytosol | - | 1154814.3.2119_56.peg or 1154814.3.2120_56.peg or 1154814.3.2121_56.peg | -
CHLPHNCL_GLC_GLCAASE: Chloramphenicol 3-Glucuronide beta-glucuronidase | Chloramphenicol 3-Glucuronide + Water -> Chloramphenicol + D-glucuronate | cytosol | - | 1154814.3.2119_56.peg or 1154814.3.2120_56.peg or 1154814.3.2121_56.peg | -
CAP_NR: Chloramphenicol Microbiota nitroreduction | Chloramphenicol + proton + Nicotinamide adenine dinucleotide phosphate - reduced <-> Water + Nicotinamide adenine dinucleotide phosphate + Nitrosochloramphenicol | cytosol | - | 1154814.3.391.peg | -
CLCXB_C_GLC_GLCAASE: Carboxycelecoxib Glucuronide beta-glucuronidase | Carboxycelecoxib Glucuronide + Water -> Carboxycelecoxib + D-glucuronate + proton | cytosol | - | 1154814.3.2119_56.peg or 1154814.3.2120_56.peg or 1154814.3.2121_56.peg | -
CLCXB_GLC_GLCAASE: Celecoxib Glucuronide beta-glucuronidase | Celecoxib Glucuronide + Water -> Celecoxib + D-glucuronate | cytosol | - | 1154814.3.2119_56.peg or 1154814.3.2120_56.peg or 1154814.3.2121_56.peg | -
CLOBI_GLC_GLCAASE: Clopidogrel Acyl-Beta-D-Glucuronide beta-glucuronidase | Clopidogrel Acyl-Beta-D-Glucuronide + Water -> Clopidogrel Carboxylic Acid + D-glucuronate | cytosol | - | 1154814.3.2119_56.peg or 1154814.3.2120_56.peg or 1154814.3.2121_56.peg | -
CVM1GLUC_GLCAASE: cerivastatin-M1-glucuronide beta-glucuronidase | cerivastatin-M1-glucuronide + Water -> cerivastatin-M1 + D-glucuronate | cytosol | - | 1154814.3.2119_56.peg or 1154814.3.2120_56.peg or 1154814.3.2121_56.peg | -
CVM23GLUC_GLCAASE: cerivastatin-M23-glucuronide beta-glucuronidase | cerivastatin-M23-glucuronide + Water -> cerivastatin-M23 + D-glucuronate | cytosol | - | 1154814.3.2119_56.peg or 1154814.3.2120_56.peg or 1154814.3.2121_56.peg | -
CZP_NR: Clonazepam Microbiota nitroreduction | Clonazepam + 3 proton + 3 Nicotinamide adenine dinucleotide phosphate - reduced <-> 7-Aminoclonazepam + 2 Water + 3 Nicotinamide adenine dinucleotide phosphate | cytosol | - | 1154814.3.391.peg | -
DAA_GLC_GLCAASE: Deaminated Amiodarone Glucuronide (M14) beta-glucuronidase | Deaminated Amiodarone Glucuronide (M14) + Water -> Deaminated Amiodarone (M5) + D-glucuronate | cytosol | - | 1154814.3.2119_56.peg or 1154814.3.2120_56.peg or 1154814.3.2121_56.peg | -
DCF_GLC_GLCAASE: Diclofenac Acyl Glucuronide beta-glucuronidase | Diclofenac Acyl Glucuronide + Water -> Diclofenac + D-glucuronate + proton | cytosol | - | 1154814.3.2119_56.peg or 1154814.3.2120_56.peg or 1154814.3.2121_56.peg | -
DDEA_GLC_GLCAASE: Di-N-Desethylamiodarone Glucuronide Conjugate (DDEA_Glc) beta-glucuronidase | Di-N-Desethylamiodarone Glucuronide Conjugate (DDEA_Glc) + Water -> Di-N-Desethylamiodarone (DDEA) + D-glucuronate | cytosol | - | 1154814.3.2119_56.peg or 1154814.3.2120_56.peg or 1154814.3.2121_56.peg | -
DES_ASTZL_GLC_GLCAASE: Desmethylastemozole Glucuronide beta-glucuronidase | Desmethylastemozole Glucuronide + Water -> Desmethylastemizole + D-glucuronate | cytosol | - | 1154814.3.2119_56.peg or 1154814.3.2120_56.peg or 1154814.3.2121_56.peg | -
DFDCYTDD: Cytidine Deaminase (Gemcitabine) | Gemcitabine + Water + proton -> 2,2-Difluorodeoxyuridine + Ammonium | cytosol | - | 1154814.3.216.peg | -
DIGOXIN_GLC_GLCAASE: Digoxin 16-Glucuronide beta-glucuronidase | Digoxin 16-Glucuronide + Water -> Digoxin + D-glucuronate + proton | cytosol | - | 1154814.3.2119_56.peg or 1154814.3.2120_56.peg or 1154814.3.2121_56.peg | -
DLB_GLC_GLCAASE: Deleobuvir Glucuronide beta-glucuronidase | Deleobuvir Glucuronide + Water -> Deleobuvir + D-glucuronate + 2 proton | cytosol | - | 1154814.3.2119_56.peg or 1154814.3.2120_56.peg or 1154814.3.2121_56.peg | -
DNPZ_M11_GLCAASE: Donepezil Metabolite M11 beta-glucuronidase | Donepezil Metabolite M11 + Water -> 6-O-Desmethyldonepezil + D-glucuronate | cytosol | - | 1154814.3.2119_56.peg or 1154814.3.2120_56.peg or 1154814.3.2121_56.peg | -
DNPZ_M12_GLCAASE: Donepezil Metabolite M12 beta-glucuronidase | Donepezil Metabolite M12 + Water -> 5-O-Desmethyl Donepezil + D-glucuronate | cytosol | - | 1154814.3.2119_56.peg or 1154814.3.2120_56.peg or 1154814.3.2121_56.peg | -
DNPZ_M13_GLCAASE: Donepezil Metabolite M13 beta-glucuronidase | Donepezil Metabolite M13 + Water -> Donepezil Metabolite M9 + D-glucuronate | cytosol | - | 1154814.3.2119_56.peg or 1154814.3.2120_56.peg or 1154814.3.2121_56.peg | -
DNPZ_M14_GLCAASE: Donepezil Metabolite M14 beta-glucuronidase | Donepezil Metabolite M14 + Water -> Donepezil Metabolite M9 + D-glucuronate | cytosol | - | 1154814.3.2119_56.peg or 1154814.3.2120_56.peg or 1154814.3.2121_56.peg | -
DOH_ETR_GLC_GLCAASE: Etravarine Dihydroxylated Glucuronide beta-glucuronidase | Etravarine Dihydroxylated Glucuronide + Water -> Etravarine Dihydroxylated (M4, M5, M6) + D-glucuronate + proton | cytosol | - | 1154814.3.2119_56.peg or 1154814.3.2120_56.peg or 1154814.3.2121_56.peg | -
DOH_VCZ_GLC_GLCAASE: Dihydroxyvoriconazole Glucuronide beta-glucuronidase | Dihydroxyvoriconazole Glucuronide + Water -> Dihydroxyvoriconazole + D-glucuronate + proton | cytosol | - | 1154814.3.2119_56.peg or 1154814.3.2120_56.peg or 1154814.3.2121_56.peg | -
DXO_GLC_GLCAASE: Dextrorphan O-Glucuronide beta-glucuronidase | Dextrorphan O-Glucuronide + Water -> Dextrorphan + D-glucuronate + proton | cytosol | - | 1154814.3.2119_56.peg or 1154814.3.2120_56.peg or 1154814.3.2121_56.peg | -
EFV_GLC_GLCAASE: Efavirenz Glucuronide beta-glucuronidase | Efavirenz Glucuronide + Water -> Efavirenz + D-glucuronate + proton | cytosol | - | 1154814.3.2119_56.peg or 1154814.3.2120_56.peg or 1154814.3.2121_56.peg | -
ELTR_GLC_GLCAASE: Eltrombopag Glucuronide (M2) beta-glucuronidase | Eltrombopag Glucuronide (M2) + Water -> Eltrombopag + D-glucuronate + proton | cytosol | - | 1154814.3.2119_56.peg or 1154814.3.2120_56.peg or 1154814.3.2121_56.peg | -
ELTR_M4_GLCAASE: Eltrombopag M4 (Glucuronide Conjugate) beta-glucuronidase | Eltrombopag M4 (Glucuronide Conjugate) + Water -> D-glucuronate + proton + Sb_Y (Intermediate Of M4) | cytosol | - | 1154814.3.2119_56.peg or 1154814.3.2120_56.peg or 1154814.3.2121_56.peg | -
ESTRADIOLGLC_GLCAASE: Estradiol-17-glucuronide beta-glucuronidase | 17beta-estradiol 3-glucosiduronic acid + Water -> Estradiol c + D-glucuronate + proton | cytosol | - | 1154814.3.2119_56.peg or 1154814.3.2120_56.peg or 1154814.3.2121_56.peg | -
ESTRIOLGLC_GLCAASE: Estriol-16-glucuronide beta-glucuronidase | 16-Glucuronide-estriol + Water -> Estriol c + D-glucuronate + proton | cytosol | - | 1154814.3.2119_56.peg or 1154814.3.2120_56.peg or 1154814.3.2121_56.peg | -
ESTRONEGLC_GLCAASE: Estrone-3-glucuronide beta-glucuronidase | estrone 3-glucosiduronic acid + Water -> Estrone cytosol + D-glucuronate + proton | cytosol | - | 1154814.3.2119_56.peg or 1154814.3.2120_56.peg or 1154814.3.2121_56.peg | -
EZTMB_GLC_GLCAASE: Ezetimibe Glucuronide beta-glucuronidase | Ezetimibe Glucuronide + Water -> Ezetimibe + D-glucuronate | cytosol | - | 1154814.3.2119_56.peg or 1154814.3.2120_56.peg or 1154814.3.2121_56.peg | -
FVSGLUC_GLCAASE: fluvstatin-glucuronide beta-glucuronidase | fluvstatin-glucuronide + Water -> fluvastatin + D-glucuronate | cytosol | - | 1154814.3.2119_56.peg or 1154814.3.2120_56.peg or 1154814.3.2121_56.peg | -
FVSTETGLU_GLCAASE: des-isopropyl-dihydro-fluvastatin-tetranor-glucuronide beta-glucuronidase | des-isopropyl-dihydro-fluvastatin-tetranor-glucuronide + Water -> des-isopropyl-dihydro-fluvastatin-tetranor + D-glucuronate | cytosol | - | 1154814.3.2119_56.peg or 1154814.3.2120_56.peg or 1154814.3.2121_56.peg | -
GLTMN_GLC_GLCAASE: Galantamine Glucuronide beta-glucuronidase | Galantamine Glucuronide + Water -> D-glucuronate + Galantamine | cytosol | - | 1154814.3.2119_56.peg or 1154814.3.2120_56.peg or 1154814.3.2121_56.peg | -
GMFL_GLC_GLCAASE: Gemfibrozil 1-O-Beta-Glucuronide beta-glucuronidase | Gemfibrozil 1-O-Beta-Glucuronide + Water -> D-glucuronate + Gemfibrozil + proton | cytosol | - | 1154814.3.2119_56.peg or 1154814.3.2120_56.peg or 1154814.3.2121_56.peg | -